Alternate Carbon and Nitrogen source, Nucleotide Metabolism in Pseudomonas putida KT2440
Subsystem of m9-EX_glc_e:7.44Context_Model (extrevaro/e-merlin), a genome-scale metabolic model of Pseudomonas putida KT2440. It holds 5 reactions and 6 genes.
The model file names no subsystems; reactions are grouped by the subsystem or pathway that their identifiers have in BiGG, VMH, KEGG or MetaCyc, so a group may be only a fragment of its pathway.

reaction | equation | compartment | EC | gene rule | PMID
Allantoin racemase | Allantoin (alltn__R_c) <-> Allantoin (alltn_c) | cytosol | - | PP_4310 | -
Urate oxidase | H2O + O2 + Urate C5H4N4O3 -> 5-Hydroxyisourate + Hydrogen peroxide + H+ | cytosol | 1.7.3.3 | PP_3099 | -
Hydroxyisourate hydrolase | 5-Hydroxyisourate + H2O <-> 5-Hydroxy-2-oxo-4-ureido-2,5-dihydro-1H-imidazole-5-carboxylate | cytosol | 3.5.2.17 | PP_4285 | -
5-Hydroxy-2-oxo-4-ureido-2,5-dihydro-1H-imidazole-5-carboxylate decarboxylase, spontaneous | 5-Hydroxy-2-oxo-4-ureido-2,5-dihydro-1H-imidazole-5-carboxylate + H+ -> Allantoin + CO2 | cytosol | - | PP_4287 | -
Beta ureidopropionase | 3-Ureidoisobutyrate + H2O + 2 H+ -> L-3-Amino-isobutanoate + CO2 + Ammonium | cytosol | - | PP_0614 or PP_4034 | -

Genes: PP_4310, PP_4285, PP_4287, PP_3099, PP_0614, PP_4034